Organism: Escherichia coli
Category: Metabolic

## Description
Phospholipids are membrane components in E. coli. The major phospholipids of E. coli are phosphatidylethanolamine, phosphatidylglycerol and cardiolipin. All phospholipids contain sn-glycerol-3-phosphate esterified with fatty acids at the sn-1 and sn-2 positions. The reaction starts from a glycerone phosphate (dihydroxyacetone phosphate) produced in glycolysis. The glycerone phosphate is transformed to a sn-glycerol 3-phosphate (glycerol 3 phosphate) by NADPH driven glycerol-3-phosphate dehydrogenase. Sn-glycerol 3-phosphate is transformed to a 1-acyl-sn-glycerol 3-phosphate(1-oleyl-2-lyso-phosphatidate , 1-palmitoylglycerol 3-phosphate , 1-stearoyl-sn-glycerol 3-phosphate). This can be achieve by a sn-glycerol-3-phosphate 1-0-acyltransferase that interacts either with a long-chain acyl-CoA or with an acyl-[acp]. The 1-acyl-sn-glycerol 3-phosphate is transformed into a 1,2-diacyl-sn-glycerol 3-phosphate through a 1-acylglycerol-3-phosphate O-acyltransferase. This compound is then converted into a CPD-diacylglycerol through a CTP (phosphatidate cytididyltransferase. CPD-diacylglycerol can be transformed either to a L-1-phosphatidylserine or a L-1-phosphatidylglycerol-phosphate through a phosphatidylserine synthase or a phosphatidylglycerophosphate synthase respectively. The L-1-phosphatidylserine transforms into L-1-phosphatidylethanolamine through a phosphatidylserine decarboxylase, o the other hand L-1-phosphatidylglycerol-phosphate gets transformed into a L-1-phosphatidyl-glycerol through a phosphatidylglycerophosphatase. These 2 products combines produce a cardiolipin and a ethanolamine. The L-1 phosphatidyl-glycerol can also interact with cardiolipin synthase resulting in a glycerol and a cardiolipin.

## References
PMID 26443744

Pathway: Phospholipid Biosynthesis CL(14:1(11Z)/14:1(9Z)/16:1(11Z)/24:1(9Z)) (PW758848)